Riboflavin metabolism in Lacticaseibacillus paracasei
Subsystem of Lactobacillus paracasei strain FAM18149 (Tjmoutinho/Lactobacillus), a genome-scale metabolic model of Lacticaseibacillus paracasei. It holds 3 reactions and 2 genes.
The model file names no subsystems; reactions are grouped by the subsystem or pathway that their identifiers have in BiGG, VMH, KEGG or MetaCyc, so a group may be only a fragment of its pathway.

1. ATP:riboflavin 5'-phosphotransferase, EC 2.7.1.26
   ATP + Riboflavin <=> ADP + FMN + H+  (cytosol)
   Genes: 1597_._136_._peg_._1272 and 1597_._136_._peg_._1272

2. ATP:FMN adenylyltransferase, EC 2.7.7.2
   ATP + FMN => PPi + FAD  (cytosol)
   Genes: 1597_._136_._peg_._1272 and 1597_._136_._peg_._1272

3. 2,5-Diamino-6-hydroxy-4-(5-phosphoribosylamino)-pyrimidine 2-aminohydrolase, EC 3.5.4.26
   H2O + H+ + 2,5-Diamino-6-(5'-phosphoribosylamino)-4-pyrimidineone => NH3 + 5-Amino-6--5-phosphoribosylaminouracil  (cytosol)
   Genes: 1597_._136_._peg_._796

Genes: 1597_._136_._peg_._1272, 1597_._136_._peg_._796